NT5014 (franciscozorrilla/melanie_screen_GEMs): Murein Recycling
Organism: an organism or community that the file does not name
10 reactions and 10 genes.
The model file names no subsystems; reactions are grouped by the subsystem or pathway that their identifiers have in BiGG, VMH, KEGG or MetaCyc, so a group may be only a fragment of its pathway.

1. L-alanyl-gamma-L-glutamate peptidase, EC 3.4.13.18
   L-alanine-L-glutamate + H2O → L-Alanine + L-Glutamate  (cytosol)
   Genes: NZ_DS499577_1_172

2. Murein D,D-endopeptidase (murein4px4p) (periplasm)
   H2O + Two disacharide linked murein units, tetrapeptide corsslinked tetrapeptide (A2pm->D-ala) (middle of chain) → Two linked disacharide tetrapeptide murein units (uncrosslinked, middle of chain)  (periplasm)

3. Murein lytic transglycosylase (murein4p4p) (periplasm)
   Two linked disacharide tetrapeptide murein units (uncrosslinked, middle of chain) → 2 N-Acetyl-D-glucosamine(anhydrous)N-Acetylmuramyl-tetrapeptide  (periplasm)
   Genes: NZ_DS499577_1_1058 or NZ_DS499577_1_236 or NZ_DS499581_1_167

4. N-Acetyl-D-glucosamine(anhydrous)N-Acetylmuramyl-tetrapeptide amidase (periplasm)
   N-Acetyl-D-glucosamine(anhydrous)N-Acetylmuramyl-tetrapeptide + H2O → L-alanine-D-glutamate-meso-2,6-diaminoheptanedioate-D-alanine + N-Acetyl-D-glucosamine(anhydrous)N-Acetylmuramic acid  (periplasm)
   Genes: NZ_DS499580_1_369

5. Tetrapeptide L,D-carboxypeptidase (periplasm)
   L-alanine-D-glutamate-meso-2,6-diaminoheptanedioate-D-alanine + H2O → L-alanine-D-glutamate-meso-2,6-diaminoheptanedioate + D-Alanine  (periplasm)

6. Murein L,D-endopeptidase (murein3px3p) (periplasm)
   H2O + Two disacharide linked murein units, tripeptide crosslinked tripeptide (A2pm->A2pm) (middle of chain) → Two linked disacharide tripeptide murein units (uncrosslinked, middle of chain)  (periplasm)
   Genes: NZ_DS499577_1_326 or NZ_DS499577_1_533 or NZ_DS499579_1_285 or NZ_DS499579_1_33 or NZ_DS499581_1_110

7. Murein lytic transglycosylase (murein3p3p) (periplasm)
   Two linked disacharide tripeptide murein units (uncrosslinked, middle of chain) → 2 N-Acetyl-D-glucosamine(anhydrous)N-Acetylmuramyl-tripeptide  (periplasm)
   Genes: NZ_DS499577_1_1058 or NZ_DS499577_1_236 or NZ_DS499581_1_167

8. N-Acetyl-D-glucosamine(anhydrous)N-Acetylmuramyl-tripeptide amidase (periplasm)
   N-Acetyl-D-glucosamine(anhydrous)N-Acetylmuramyl-tripeptide + H2O → L-alanine-D-glutamate-meso-2,6-diaminoheptanedioate + N-Acetyl-D-glucosamine(anhydrous)N-Acetylmuramic acid  (periplasm)
   Genes: NZ_DS499580_1_369

9. Murein L,D-endopeptidase (murein5px3p) (periplasm)
   H2O + Two disacharide linked murein units, pentapeptide corsslinked tripeptide (A2pm->A2pm) (middle of chain) → Two linked disacharide pentapeptide and tripeptide murein units (uncrosslinked, middle of chain)  (periplasm)
   Genes: NZ_DS499577_1_326 or NZ_DS499577_1_533 or NZ_DS499579_1_285 or NZ_DS499579_1_33 or NZ_DS499581_1_110

10. Murein lytic transglycosylase (murein4p3p) (periplasm)
   Two linked disacharide tetrapeptide and tripeptide murein units (uncrosslinked, middle of chain) → N-Acetyl-D-glucosamine(anhydrous)N-Acetylmuramyl-tripeptide + N-Acetyl-D-glucosamine(anhydrous)N-Acetylmuramyl-tetrapeptide  (periplasm)
   Genes: NZ_DS499577_1_1058 or NZ_DS499577_1_236 or NZ_DS499581_1_167